beta-Alanine metabolism in Bordetella bronchiseptica 253
Subsystem of KBase model GCF_000318015.1, a genome-scale metabolic model of Bordetella bronchiseptica 253. It holds 6 reactions and 43 genes.
The model file names no subsystems; reactions are grouped by the subsystem or pathway that their identifiers have in BiGG, VMH, KEGG or MetaCyc, so a group may be only a fragment of its pathway.

reaction | equation | compartment | EC | gene rule | PMID
3-Oxopropanoate:NAD+ oxidoreductase (decarboxylating, CoA-acetylating) | NAD + CoA + 3-Oxopropanoate ⇌ NADH + CO2 + Acetyl-CoA | cytosol | 1.2.1.18, 1.2.1.27 | BN112_4683 and BN112_0738 and BN112_2574 | -
L-Alanine:3-oxopropanoate aminotransferase | L-Alanine + 3-Oxopropanoate ⇌ Pyruvate + beta-Alanine | cytosol | 2.6.1.18 | BN112_2573 | -
3-aminopropanal:NAD+ oxidoreductase | NADH + 2 H+ + beta-Alanine ⇌ H2O + NAD + 3-Aminopropanal | cytosol | 1.2.1.-, 1.2.1.19, 1.2.1.3 | BN112_1640 and BN112_2788 and BN112_0463 and BN112_0214 | -
(R)-Pantoate:beta-alanine ligase (AMP-forming) | ATP + beta-Alanine + Pantoate → PPi + AMP + 2 H+ + PAN | cytosol | 6.3.2.1 | BN112_3984 | -
3-Hydroxypropionyl-CoA hydro-lyase | 3-Hydroxypropanoyl-CoA ⇌ H2O + Acrylyl-CoA | cytosol | 4.2.1.116, 4.2.1.17 | BN112_2842 and BN112_2888 and BN112_2409 and BN112_1721 and BN112_4321 and BN112_0089 and BN112_0948 and BN112_2327 and BN112_3845 and BN112_2361 and BN112_0573 and BN112_3711 and BN112_3809 and BN112_2673 and BN112_0574 and BN112_4007 and BN112_3715 and BN112_0576 and BN112_3834 and BN112_3714 and BN112_0112 and BN112_3050 and BN112_2810 and BN112_3835 and BN112_1723 and BN112_2685 and BN112_2771 and BN112_3665 and BN112_4161 and BN112_2774 and BN112_1959 and BN112_4454 and BN112_2582 | -
L-aspartate 1-carboxy-lyase (beta-alanine-forming) | L-Aspartate + H+ → CO2 + beta-Alanine | cytosol | 4.1.1.11, 4.1.1.15 | BN112_1013 | -

Genes: BN112_4683, BN112_0738, BN112_2574, BN112_2573, BN112_2842, BN112_2888, BN112_2409, BN112_1721, BN112_4321, BN112_0089, BN112_0948, BN112_2327, BN112_3845, BN112_2361, BN112_0573, BN112_3711, BN112_3809, BN112_2673, BN112_0574, BN112_4007, BN112_3715, BN112_0576, BN112_3834, BN112_3714, BN112_0112, BN112_3050, BN112_2810, BN112_3835, BN112_1723, BN112_2685, BN112_2771, BN112_3665, BN112_4161, BN112_2774, BN112_1959, BN112_4454, BN112_2582, BN112_1013, BN112_1640, BN112_2788, BN112_0463, BN112_0214, BN112_3984